Glutathione metabolism in Streptococcus oralis SK610
Subsystem of AGORA2 Streptococcus oralis SK610, a genome-scale metabolic model of Streptococcus oralis SK610, version 2.01. It holds 5 reactions and 5 genes.

1. Alanyl Aminopeptidase (Cys-Gly), EC 3.4.11.1, 3.4.11.2, 3.4.11.23, 3.4.13.-, 3.4.13.18
   L-cysteinylglycine + H2O => L-cysteine + Glycine  (cytosol)
   Genes: (WP_000631558.1 or HMPREF1115_RS07610) or HMPREF1115_RS04240

2. Gamma-glutamyltransferase, EC 2.3.2.2
   L-cysteinylglycine + L-glutamate => Reduced glutathione + H2O  (cytosol)

3. Glutathione: 15-HPETE oxidoreductase
   15(S)-HPETE(1-) + 2 Reduced glutathione <=> Oxidized glutathione + H2O + (15S)-15-Hydroxy-5,8,11-cis-13-trans-eicosatetraenoate  (cytosol)
   Genes: WP_000203070.1

4. glutathione disulfide reductase, EC 1.8.1.7
   2 Reduced glutathione + NADP+ <=> Oxidized glutathione + H+ + NADPH  (cytosol)
   Genes: HMPREF1115_RS05720

5. Glutathione Peroxidase, EC 1.11.1.9
   2 Reduced glutathione + Hydrogen peroxide => Oxidized glutathione + 2 H2O  (cytosol)
   Genes: WP_000203070.1 or WP_000203070.1